One subsystem of SRR9205621.asm1 (Gibbons-Lab/2021_microbiome_course_data), a genome-scale metabolic model of an organism or community that the file does not name: 30 reactions and 20 genes.
The model file names no subsystems; reactions are grouped by the subsystem or pathway that their identifiers have in BiGG, VMH, KEGG or MetaCyc, so a group may be only a fragment of its pathway.

1. 2-Acetolactate methylmutase
   (S)-2-Acetolactate -> 2-Oxo-3-hydroxyisovalerate  (cytosol)
   Genes: k141_77_28

2. (R)-2,3-Dihydroxy-3-methylbutanoate:NADP+ oxidoreductase
   (R)-2,3-Dihydroxy-3-methylbutanoate + NADP+ <-> 2-Oxo-3-hydroxyisovalerate + H+ + NADPH  (cytosol)
   Genes: k141_77_28

3. 2 methylbutanal dehydrogenase acid forming
   2 methylbutyraldehyde + H2O + NAD+ <-> 2 methyl butanoic acid + 2 H+ + NADH  (cytosol)

4. Acetolactate synthase, EC 2.2.1.6
   (S)-2-Acetolactate + Thiamine diphosphate <-> Hydroxy ethyl Thiamin diphosphate + Pyruvate  (cytosol)
   Genes: k141_77_30

5. O3-Acetyl-L-serine acetate-lyase (adding hydrogen sulfide)
   O-Acetyl-L-serine + Reduced thioredoxin + Thiosulfate -> Acetate + L-Cysteine + Sulfite + Oxidized thioredoxin + H+  (cytosol)
   Genes: k141_46_103

6. L-alanine dehydrogenase, EC 1.4.1.1
   L-Alanine + H2O + NAD+ -> H+ + NADH + Ammonium + Pyruvate  (cytosol)
   Genes: k141_56_4
   Rhea 18405, 18406; KEGG R00396; MetaNetX MNXR95687

7. Aspartate-semialdehyde dehydrogenase
   4-Phospho-L-aspartate + NADPH + H+ <-> L-Aspartate 4-semialdehyde + NADP+ + Phosphate  (cytosol)
   Genes: k141_19_275

8. Carboxyspermidine dehydrogenase, EC 1.5.1.43
   L-Aspartate 4-semialdehyde + H+ + NADPH + Putrescine -> Carboxyspermidine + H2O + NADP+  (cytosol)
   Genes: k141_58_8
   Rhea 34111, 34112; KEGG R09079; MetaNetX MNXR96936

9. Carboxynorspermidine decarboxylase, EC 4.1.1.96
   Carboxyspermidine + H+ -> CO2 + Spermidine  (cytosol)
   Genes: k141_58_10
   Rhea 34095, 34096; KEGG R09081; MetaNetX MNXR96935

10. Carbamoyl-phosphate synthase (glutamine-hydrolysing)
   2 ATP + L-Glutamine + H2O + Bicarbonate -> 2 ADP + Carbamoyl phosphate + L-Glutamate + 2 H+ + Phosphate  (cytosol)
   Genes: k141_46_182 and k141_46_183

11. Chorismate synthase
   5-O-(1-Carboxyvinyl)-3-phosphoshikimate -> Chorismate + Phosphate  (cytosol)
   Genes: k141_8_138

12. Homocitrate synthase
   Acetyl-CoA + 2-Oxoglutarate + H2O + 2 H+ -> CoA + 2 Hydroxybutane 1 2 4 tricarboxylate C7H7O7  (cytosol)
   Genes: k141_77_38
   MetaNetX MNXR100572

13. Homoserine kinase
   ATP + L-Homoserine -> ADP + O-Phospho-L-homoserine + H+  (cytosol)
   Genes: k141_77_32

14. 3-isopropylmalate dehydrogenase
   3-Carboxy-2-hydroxy-4-methylpentanoate + NAD+ -> (2S)-2-isopropyl-3-oxosuccinate + H+ + NADH  (cytosol)
   Genes: k141_77_34

15. (2S)-2-isopropyl-3-oxosuccinate decarboxylation (spontaneous)
   (2S)-2-isopropyl-3-oxosuccinate + H+ -> 4-Methyl-2-oxopentanoate + CO2  (cytosol)

16. L-Aspartate 2-oxoglutarate aminotransferase
   L-Arogenate + Oxaloacetate <-> L-Aspartate + Prephenate + H+  (cytosol)
   Genes: k141_38_30

17. Argininosuccinate synthase, reversible
   L-Aspartate + ATP + L-Citrulline -> AMP + N(omega)-(L-Arginino)succinate + Diphosphate + H+  (cytosol)
   Genes: k141_26_112

18. L-Histidinol NAD oxidoreductase
   L-Histidinol + NAD+ -> H+ + L-Histidinal + NADH  (cytosol)
   Genes: k141_38_29

19. L-Histidinal NAD oxidoreductase
   H2O + L-Histidinal + NAD+ -> 2 H+ + L-Histidine + NADH  (cytosol)
   Genes: k141_38_29

20. Ornithine cyclodeaminase
   Ornithine -> Ammonium + L-Proline  (cytosol)
   Genes: k141_26_103

21. Phosphoribosyl-ATP pyrophosphatase
   H2O + 1-(5-Phosphoribosyl)-ATP -> Diphosphate + 1-(5-Phosphoribosyl)-AMP + H+  (cytosol)
   Genes: k141_38_35

22. 2 oxobutanoyl coa phosphotransacetylation
   2-Methylbutanoyl-CoA + Phosphate -> 2 methylbutanoyl p + CoA  (cytosol)

23. 2 methylbutanoyl p acyl kinase
   2 methylbutanoyl p + ADP -> 2 methyl butanoic acid + ATP  (cytosol)
   Genes: k141_8_94

24. Isovaleryl coa phosphotransacetylation
   Isovaleryl-CoA + Phosphate -> CoA + Isovaleryl phosphate  (cytosol)

25. Isovaleryl p acyl kinase
   ADP + Isovaleryl phosphate -> 3 methylbutanoic acid + ATP  (cytosol)
   Genes: k141_8_94

26. Isobutyryl phosphotransacetylase
   Isobutyryl-CoA + Phosphate -> CoA + Isobutyryl phosphate  (cytosol)

27. Isobutyryl p acyl kinase
   ADP + Isobutyryl phosphate -> 2 methylpropanoic acid + ATP  (cytosol)
   Genes: k141_8_94

28. 2 methylpropanoic acid transport H symport
   2 methylpropanoic acid [cytosol] + H+ [cytosol] <-> 2 methylpropanoic acid [extracellular space] + H+ [extracellular space]

29. Phospho-threonine phosphatase
   H2O + L-Threonine O-3-phosphate <-> Phosphate + L-Threonine  (cytosol)

30. Shikimate kinase
   ATP + Shikimate -> ADP + Shikimate 5-phosphate + H+  (cytosol)
   Genes: k141_38_174

Genes: k141_77_28, k141_8_94, k141_77_30, k141_46_103, k141_56_4, k141_26_112, k141_19_275, k141_46_182, k141_46_183, k141_8_138, k141_58_10, k141_58_8, k141_77_38, k141_77_32, k141_77_34, k141_38_30, k141_38_29, k141_26_103, k141_38_35, k141_38_174

Subsystem: Amino Acid Metabolism